# Metabolic pathways - Arvicola amphibius (Eurasian water vole) (part 5 of 15)
KEGG pathway aamp01100
Organism: Arvicola amphibius (Eurasian water vole) (Eukaryotes > Animals > Mammals > Rodents)
The steps and any description are KEGG's general ones. This genome's genes are matched to them by orthology.

Molybdenum cofactor biosynthesis, GTP => molybdenum cofactor (module M00880, complete in this genome):
3) Precursor Z <=> Molybdopterin. Precursor Z + 2 Thiocarboxy-[sulfur-carrier protein] <=> Molybdopterin + 2 Sulfur-carrier protein (R09395, EC 2.8.1.12). Catalysed by molybdopterin synthase catalytic subunit: Mocs2 (119809185).
4) Molybdopterin <=> Adenylated molybdopterin. ATP + Molybdopterin <=> Diphosphate + Adenylated molybdopterin (R09726, EC 2.7.7.75). Catalysed by gephyrin: Gphn (119819000).
5) Adenylated molybdopterin <=> Molybdoenzyme molybdenum cofactor. Adenylated molybdopterin + Molybdate <=> Molybdoenzyme molybdenum cofactor + AMP + H2O (R09735, EC 2.10.1.1). Catalysed by gephyrin: Gphn.

Guanine ribonucleotide degradation, GMP => Urate (module M00959, complete in this genome):
1) GMP <=> Guanosine. GMP + H2O <=> Guanosine + Orthophosphate (R01227, EC 3.1.3.5). Catalysed by 5'-nucleotidase: Nt5c1b, Nt5c2, Nt5m, Nt5c, Nt5c1a; 5'-nucleotidase: Nt5e.
2) Guanosine <=> Guanine. Guanosine + Orthophosphate <=> Guanine + alpha-D-Ribose 1-phosphate (R02147, EC 2.4.2.1). Catalysed by purine-nucleoside phosphorylase: Pnp; purine-nucleoside/S-methyl-5'-thioadenosine phosphorylase / adenosine deaminase: Lacc1.
3) Guanine <=> Xanthine. Guanine + H2O <=> Xanthine + Ammonia (R01676, EC 3.5.4.3). Catalysed by guanine deaminase: Gda (119827099).
4) Xanthine <=> Urate. Reaction R02103 (Xdh), as in step 7 of module M00958. Alternatively: Reaction R02107 (Xdh), as in step 7 of module M00958.

Thyroid hormone biosynthesis, tyrosine => triiodothyronine/thyroxine (module M00043, complete in this genome):
1) L-Tyrosine <=> 3-Iodo-L-tyrosine. Hydroiodic acid + 3-Iodo-L-tyrosine <=> Iodine + L-Tyrosine (R03539, EC 1.11.1.8). Catalysed by thyroid peroxidase: Tpo (119807272).
2) 3-Iodo-L-tyrosine <=> 3,5-Diiodo-L-tyrosine. Hydroiodic acid + 3,5-Diiodo-L-tyrosine <=> 3-Iodo-L-tyrosine + Iodine (R03973, EC 1.11.1.8). Catalysed by thyroid peroxidase: Tpo.
3) 3,5-Diiodo-L-tyrosine <=> Triiodothyronine. 3-Iodo-L-tyrosine + 3,5-Diiodo-L-tyrosine + Hydrogen peroxide <=> Triiodothyronine + Dehydroalanine + 2 H2O (R03953, EC 1.11.1.8). Catalysed by thyroid peroxidase: Tpo.
4) From the product of step 2: 3,5-Diiodo-L-tyrosine <=> Thyroxine. 2 3,5-Diiodo-L-tyrosine + Hydrogen peroxide <=> Thyroxine + Dehydroalanine + 2 H2O (R03208, EC 1.11.1.8). Catalysed by thyroid peroxidase: Tpo.

Methionine degradation (module M00035, complete in this genome):
1) L-Methionine <=> S-Adenosyl-L-methionine. Reaction R00177 (Mat2a, Mat2b, Mat1a), as in step 1 of module M00034.
2) S-Adenosyl-L-methionine <=> S-Adenosyl-L-homocysteine. S-Adenosyl-L-methionine + DNA cytosine <=> S-Adenosyl-L-homocysteine + 5-Methylcytosine in DNA (R04858, EC 2.1.1.37). Catalysed by DNA (cytosine-5)-methyltransferase 1: Dnmt1 (119809147); DNA (cytosine-5)-methyltransferase 3: Dnmt3a (119806314).
3) S-Adenosyl-L-homocysteine <=> L-Homocysteine. S-Adenosyl-L-homocysteine + H2O <=> Adenosine + L-Homocysteine (R00192, EC 3.13.2.1). Catalysed by adenosylhomocysteinase: Ahcyl1 (119801390), Ahcyl2 (119806740), Ahcy (119814436).
4) L-Serine + L-Homocysteine <=> L-Cystathionine. L-Serine + L-Homocysteine <=> L-Cystathionine + H2O (R01290, EC 4.2.1.22). Catalysed by cystathionine beta-synthase: Cbs (119822586).

Adenine ribonucleotide biosynthesis, IMP => ADP,ATP (module M00049, complete in this genome):
1) IMP <=> N6-(1,2-Dicarboxyethyl)-AMP. GTP + IMP + L-Aspartate <=> GDP + Orthophosphate + N6-(1,2-Dicarboxyethyl)-AMP (R01135, EC 6.3.4.4). Catalysed by adenylosuccinate synthase: Adss1 (119818963), Adss2 (119827580).
2) N6-(1,2-Dicarboxyethyl)-AMP <=> AMP. N6-(1,2-Dicarboxyethyl)-AMP <=> Fumarate + AMP (R01083, EC 4.3.2.2). Catalysed by adenylosuccinate lyase: 119813142, Adsl.
3) AMP => ADP. ATP + AMP <=> 2 ADP (R00127, EC 2.7.4.3). Catalysed by adenylate kinase: Ak5 (119800720), 119811194, Ak2 (119816246), Ak4 (119816469), Ak1 (119819318), Ak7 (119819354), Ak8 (119819416); adenylate kinase: Ak6 (119809126); adenylate/nucleoside-diphosphate kinase: Ak9. Alternatively: Nucleoside triphosphate + AMP <=> NDP + ADP (R00333, EC 2.7.4.10). Catalysed by nucleoside-triphosphate--adenylate kinase: Ak3 (119823892).
4) ADP <=> ATP. ATP + NDP <=> ADP + Nucleoside triphosphate (R00331, EC 2.7.4.6). Catalysed by nucleoside-diphosphate kinase: Nme6, 119811790, Nme1, Nme3, Nme4, Nme7; adenylate/nucleoside-diphosphate kinase: Ak9.

Inositol phosphate metabolism, PI=> PIP2 => Ins(1,4,5)P3 => Ins(1,3,4,5)P4 (module M00130, complete in this genome):
1) 1-Phosphatidyl-D-myo-inositol <=> 1-Phosphatidyl-1D-myo-inositol 4-phosphate. ATP + 1-Phosphatidyl-D-myo-inositol <=> ADP + 1-Phosphatidyl-1D-myo-inositol 4-phosphate (R03361, EC 2.7.1.67). Catalysed by phosphatidylinositol 4-kinase A: Pi4ka (119824762); phosphatidylinositol 4-kinase type 2: Pi4k2b (119811049), Pi4k2a (119825744); phosphatidylinositol 4-kinase B: Pi4kb (119800770).
2) 1-Phosphatidyl-1D-myo-inositol 4-phosphate <=> 1-Phosphatidyl-D-myo-inositol 4,5-bisphosphate. ATP + 1-Phosphatidyl-1D-myo-inositol 4-phosphate <=> ADP + 1-Phosphatidyl-D-myo-inositol 4,5-bisphosphate (R03469, EC 2.7.1.68). Catalysed by 1-phosphatidylinositol-4-phosphate 5-kinase: Pip5k1a (119800725), Pip5k1b (119820241), Pip5k1c (119822667); phosphatidylinositol-4-phosphate 5-kinase-like protein 1: Pip5kl1 (119819754).
3) 1-Phosphatidyl-D-myo-inositol 4,5-bisphosphate <=> D-myo-Inositol 1,4,5-trisphosphate. 1-Phosphatidyl-D-myo-inositol 4,5-bisphosphate + H2O <=> D-myo-Inositol 1,4,5-trisphosphate + 1,2-Diacyl-sn-glycerol (R03435, EC 3.1.4.11). Catalysed by phosphatidylinositol phospholipase C, gamma-1: Plcg1 (119814207); phosphatidylinositol phospholipase C, delta: Plcd1 (119809518), Plcd3 (119812535), Plcd4 (119821454); phosphatidylinositol phospholipase C, beta: Plcb2 (119814344), Plcb1 (119814366), Plcb4 (119814933), Plcb3 (119824882); phosphatidylinositol phospholipase C, gamma-2: Plcg2 (119801950); phosphatidylinositol phospholipase C, epsilon: Plce1 (119809417); phosphatidylinositol phospholipase C, zeta: Plcz1 (119806503); phosphatidylinositol phospholipase C, eta: Plch2 (119816967), Plch1 (119826285).
4) D-myo-Inositol 1,4,5-trisphosphate <=> 1D-myo-Inositol 1,3,4,5-tetrakisphosphate. ATP + D-myo-Inositol 1,4,5-trisphosphate <=> ADP + 1D-myo-Inositol 1,3,4,5-tetrakisphosphate (R03433, EC 2.7.1.127). Catalysed by 1D-myo-inositol-triphosphate 3-kinase: Itpka (119815397), Itpkc (119820337), Itpkb (119828049).

Inositol phosphate metabolism, Ins(1,3,4,5)P4 => Ins(1,3,4)P3 => myo-inositol (module M00131, complete in this genome):
1) 1D-myo-Inositol 1,3,4,5-tetrakisphosphate <=> 1D-myo-Inositol 1,3,4-trisphosphate. 1D-myo-Inositol 1,3,4,5-tetrakisphosphate + H2O <=> 1D-myo-Inositol 1,3,4-trisphosphate + Orthophosphate (R03430, EC 3.1.3.56). Catalysed by inositol polyphosphate 5-phosphatase INPP5A: Inpp5a (119817202); inositol polyphosphate 5-phosphatase INPP5J/K: Inpp5j (119800805), Inpp5k (119812622).
2) 1D-myo-Inositol 1,3,4-trisphosphate <=> D-myo-Inositol 3,4-bisphosphate. 1D-myo-Inositol 1,3,4-trisphosphate + H2O <=> D-myo-Inositol 3,4-bisphosphate + Orthophosphate (R03427, EC 3.1.3.57). Catalysed by inositol polyphosphate 1-phosphatase: Inpp1 (119803932).
3) D-myo-Inositol 3,4-bisphosphate <=> 1D-myo-Inositol 3-phosphate. D-myo-Inositol 3,4-bisphosphate + H2O <=> 1D-myo-Inositol 3-phosphate + Orthophosphate (R04372, EC 3.1.3.66). Catalysed by inositol polyphosphate-4-phosphatase: Inpp4b (119801990), Inpp4a (119824064).
4) 1D-myo-Inositol 3-phosphate <=> myo-Inositol. 1D-myo-Inositol 3-phosphate + H2O <=> myo-Inositol + Orthophosphate (R01187, EC 3.1.3.25). Catalysed by myo-inositol-1(or 4)-monophosphatase: Impa2 (119814356), Impa1 (119825976).

Glycosaminoglycan biosynthesis, linkage tetrasaccharide (module M00057, complete in this genome):
1) [Protein]-L-serine <=> (Xyl)1 (Ser)1. UDP-D-xylose + [Protein]-L-serine <=> UDP + G00154 (R05925, EC 2.4.2.26). Catalysed by protein xylosyltransferase: Xylt2 (119813275), Xylt1 (119821950).
2) (Xyl)1 (Ser)1 <=> (Gal)1 (Xyl)1 (Ser)1. UDP-D-galactose + G00154 <=> UDP + G00155 (R05926, EC 2.4.1.133). Catalysed by xylosylprotein 4-beta-galactosyltransferase: B4galt7 (119817783).
3) (Gal)1 (Xyl)1 (Ser)1 <=> (Gal)2 (Xyl)1 (Ser)1. UDP-D-galactose + G00155 <=> UDP + G00156 (R05927, EC 2.4.1.134). Catalysed by galactosylxylosylprotein 3-beta-galactosyltransferase: B3galt6 (119816893).
4) (Gal)2 (Xyl)1 (Ser)1 <=> (Gal)2 (GlcA)1 (Xyl)1 (Ser)1. UDP-D-glucuronate + G00156 <=> UDP + G00157 (R05928, EC 2.4.1.135). Catalysed by galactosylgalactosylxylosylprotein 3-beta-glucuronosyltransferase 3: B3gat3 (119800517).

Melatonin biosynthesis, animals, tryptophan => serotonin => melatonin (module M00037, complete in this genome):
1) L-Tryptophan <=> 5-Hydroxy-L-tryptophan. Tetrahydrobiopterin + L-Tryptophan + Oxygen <=> 5-Hydroxy-L-tryptophan + Dihydrobiopterin + H2O (R01814, EC 1.14.16.4). Catalysed by tryptophan 5-monooxygenase: Tph1 (119802810), Tph2 (119803543).
2) 5-Hydroxy-L-tryptophan <=> Serotonin. 5-Hydroxy-L-tryptophan <=> Serotonin + CO2 (R02701, EC 4.1.1.28). Catalysed by aromatic-L-amino-acid/L-tryptophan decarboxylase: Ddc.
3) Serotonin <=> N-Acetylserotonin. Acetyl-CoA + Serotonin <=> CoA + N-Acetylserotonin (R02911, EC 2.3.1.87). Catalysed by arylalkylamine N-acetyltransferase: Aanat (119813655).
4) N-Acetylserotonin <=> Melatonin. S-Adenosyl-L-methionine + N-Acetylserotonin <=> S-Adenosyl-L-homocysteine + Melatonin (R03130, EC 2.1.1.4). Catalysed by acetylserotonin O-methyltransferase: 119826834.

Histidine degradation, histidine => N-formiminoglutamate => glutamate (module M00045, complete in this genome):
1) L-Histidine <=> Urocanate. L-Histidine <=> Urocanate + Ammonia (R01168, EC 4.3.1.3). Catalysed by histidine ammonia-lyase: Hal (119803714).
2) Urocanate <=> 4-Imidazolone-5-propanoate. 4-Imidazolone-5-propanoate <=> Urocanate + H2O (R02914, EC 4.2.1.49). Catalysed by urocanate hydratase: Uroc1 (119806763).
3) 4-Imidazolone-5-propanoate <=> N-Formimino-L-glutamate. 4-Imidazolone-5-propanoate + H2O <=> N-Formimino-L-glutamate (R02288, EC 3.5.2.7). Catalysed by imidazolonepropionase: Amdhd1 (119803716).
4) N-Formimino-L-glutamate <=> N-Formyl-L-glutamate. Reaction R02286. No gene is listed for this step.
5) N-Formyl-L-glutamate <=> L-Glutamate. Reaction R00525. No gene is listed for this step.
Alternative to steps 4-5: N-Formimino-L-glutamate <=> L-Glutamate. 5-Formiminotetrahydrofolate + L-Glutamate <=> Tetrahydrofolate + N-Formimino-L-glutamate (R02287, EC 2.1.2.5). Catalysed by glutamate formiminotransferase / formiminotetrahydrofolate cyclodeaminase: Ftcd (119822810).

Sphingosine biosynthesis (module M00099, complete in this genome):
1) Palmitoyl-CoA <=> 3-Dehydrosphinganine. Palmitoyl-CoA + L-Serine <=> 3-Dehydrosphinganine + CoA + CO2 (R01281, EC 2.3.1.50). Catalysed by serine palmitoyltransferase: Sptlc3 (119815708), Sptlc1 (119817326), Sptlc2 (119819247).
2) 3-Dehydrosphinganine <=> Sphinganine. Sphinganine + NADP+ <=> 3-Dehydrosphinganine + NADPH + H+ (R02978, EC 1.1.1.102). Catalysed by 3-dehydrosphinganine reductase: Kdsr (119827469).
3) Sphinganine <=> Dihydroceramide. Acyl-CoA + Sphinganine <=> CoA + Dihydroceramide (R06517, EC 2.3.1.291, 2.3.1.297, 2.3.1.298, 2.3.1.299). Catalysed by sphingoid base N-stearoyltransferase: Cers1 (119811106); sphingoid base N-palmitoyltransferase: Cers6 (119819939), Cers5 (119823323); very-long-chain ceramide synthase: Cers2 (119800752), Cers4 (119825101); very-long-chain ceramide synthase / ultra-long-chain ceramide synthase: Cers3 (119802861).
4) Dihydroceramide <=> N-Acylsphingosine. Reaction R06519. No gene is listed for this step.
5) N-Acylsphingosine <=> Sphingosine. N-Acylsphingosine + H2O <=> Fatty acid + Sphingosine (R01494, EC 3.5.1.23). Catalysed by alkaline ceramidase: Acer1 (119805975), Acer2 (119816940); acid ceramidase: Asah1 (119811309); neutral ceramidase: Asah2 (119800728).

Glycine cleavage system (module M00621, complete in this genome):
1) Glycine + Lipoylprotein <=> [Protein]-S8-aminomethyldihydrolipoyllysine + CO2 (R03425, EC 1.4.4.2). Catalysed by glycine cleavage system P protein (glycine dehydrogenase): Gldc (119809783).
2) [Protein]-S8-aminomethyldihydrolipoyllysine + Tetrahydrofolate <=> Dihydrolipoylprotein + 5,10-Methylenetetrahydrofolate + Ammonia (R04125, EC 2.1.2.10). Catalysed by glycine cleavage system T protein (aminomethyltransferase): Amt (119810490).
3) Dihydrolipoylprotein <=> Lipoylprotein. Dihydrolipoylprotein + NAD+ <=> Lipoylprotein + NADH + H+ (R03815, EC 1.8.1.4). Catalysed by dihydrolipoyl dehydrogenase: Dld.
4) From the substrate of step 2: Glycine + Tetrahydrofolate <=> Ammonia + 5,10-Methylenetetrahydrofolate. Glycine + Tetrahydrofolate + NAD+ <=> 5,10-Methylenetetrahydrofolate + Ammonia + CO2 + NADH + H+ (R01221, EC 1.4.1.27). Catalysed by glycine cleavage system P protein (glycine dehydrogenase): Gldc; dihydrolipoyl dehydrogenase: Dld; glycine cleavage system T protein (aminomethyltransferase): Amt; glycine cleavage system H protein: Gcsh (119802046), 119807844.

Galactose degradation, Leloir pathway, galactose => alpha-D-glucose-1P (module M00632, complete in this genome):
1) D-Galactose <=> alpha-D-Galactose (R10619, EC 5.1.3.3). Catalysed by aldose 1-epimerase: Galm (119806392).
2) alpha-D-Galactose <=> alpha-D-Galactose 1-phosphate. ATP + alpha-D-Galactose <=> ADP + alpha-D-Galactose 1-phosphate (R01092, EC 2.7.1.6). Catalysed by galactokinase: Galk1 (119812430).
3) alpha-D-Galactose 1-phosphate + UDP-glucose <=> UDP-alpha-D-galactose + D-Glucose 1-phosphate. UDP-glucose + alpha-D-Galactose 1-phosphate <=> D-Glucose 1-phosphate + UDP-alpha-D-galactose (R00955, EC 2.7.7.12). Catalysed by UDPglucose--hexose-1-phosphate uridylyltransferase: Galt (119826710).
4) UDP-alpha-D-galactose <=> UDP-glucose. UDP-glucose <=> UDP-alpha-D-galactose (R00291, EC 5.1.3.2). Catalysed by UDP-glucose 4-epimerase: Gale (119817455).

Sulfoglycolipids biosynthesis, ceramide/1-alkyl-2-acylglycerol => sulfatide/seminolipid (module M00067, complete in this genome):
1) N-Acylsphingosine <=> Galactosylceramide. UDP-alpha-D-galactose + N-Acylsphingosine <=> UDP + Galactosylceramide (R01500, EC 2.4.1.47). Catalysed by ceramide galactosyltransferase: Ugt8 (119801211).
2) Galactosylceramide <=> Sulfatide. 3'-Phosphoadenylyl sulfate + Galactosylceramide <=> Adenosine 3',5'-bisphosphate + Sulfatide (R04017, EC 2.8.2.11). Catalysed by galactosylceramide sulfotransferase: Gal3st1 (119801867).
3) New starting compound: 1-Alkyl-2-acylglycerol <=> Galactosyl-1-alkyl-2-acylglycerol. 1-Alkyl-2-acylglycerol + UDP-alpha-D-galactose <=> Galactosyl-1-alkyl-2-acylglycerol + UDP (R10804, EC 2.4.1.47). Catalysed by ceramide galactosyltransferase: Ugt8.
4) Galactosyl-1-alkyl-2-acylglycerol <=> Seminolipid. 3'-Phosphoadenylyl sulfate + Galactosyl-1-alkyl-2-acylglycerol <=> Adenosine 3',5'-bisphosphate + Seminolipid (R10805, EC 2.8.2.11). Catalysed by galactosylceramide sulfotransferase: Gal3st1.

Dermatan sulfate degradation (module M00076, complete in this genome):
1) Dermatan sulfate <=> (GalNAc)2 (GlcA)1 (LIdoA)1 (S)3. Reaction R07820. No gene is listed for this step.
2) (GalNAc)2 (GlcA)1 (LIdoA)1 (S)3 <=> (GalNAc)2 (GlcA)1 (LIdoA)1 (S)2. G13041 + H2O <=> G13042 + Sulfate (R07821, EC 3.1.6.13). Catalysed by iduronate 2-sulfatase: Ids.
3) (GalNAc)2 (GlcA)1 (LIdoA)1 (S)2 <=> (GalNAc)2 (GlcA)1 (S)2. G13042 + H2O <=> G12336 + L-Iduronic acid (R07822, EC 3.2.1.76). Catalysed by L-iduronidase: Idua.
4) (GalNAc)2 (GlcA)1 (S)2 <=> (GalNAc)2 (GlcA)1 (S)1. G12336 + H2O <=> G13043 + Sulfate (R07823, EC 3.1.6.12). Catalysed by arylsulfatase B: Arsb (119809643).
5) (GalNAc)2 (GlcA)1 (S)1 <=> DWA-2. G13043 + H2O <=> DWA-2 + N-Acetylgalactosamine (R07824, EC 3.2.1.35). Catalysed by hyaluronoglucosaminidase: 119806249, 119807426, 119807427, 119807428, 119808382, Hyal1 (119809241), Hyal3 (119809244), Hyal2 (119809654).

Fatty acid biosynthesis, initiation (module M00082, complete in this genome):
1) Acetyl-CoA <=> Malonyl-CoA. ATP + Acetyl-CoA + HCO3- <=> ADP + Orthophosphate + Malonyl-CoA (R00742, EC 6.4.1.2). Catalysed by acetyl-CoA carboxylase / biotin carboxylase 2: Acacb (119824641); acetyl-CoA carboxylase / biotin carboxylase 1: Acaca (119811154).
2) Malonyl-CoA <=> Malonyl-[acyl-carrier protein]. Malonyl-CoA + Acyl-carrier protein <=> CoA + Malonyl-[acyl-carrier protein] (R01626, EC 2.3.1.39, 2.3.1.85). Catalysed by [acyl-carrier-protein] S-malonyltransferase: Mcat (119822982); fatty acid synthase, animal type: Fasn.
3) From the substrate of step 1: Acetyl-CoA <=> Acetyl-[acyl-carrier protein]. Acetyl-CoA + Acyl-carrier protein <=> CoA + Acetyl-[acyl-carrier protein] (R01624, EC 2.3.1.85). Catalysed by fatty acid synthase, animal type: Fasn.
4) Acetyl-[acyl-carrier protein] + Malonyl-[acyl-carrier protein] <=> Acetoacetyl-[acp]. Reaction R04355 (Fasn, Oxsm), as in step 1 of module M00083.

Triacylglycerol biosynthesis (module M00089, complete in this genome):
1) sn-Glycerol 3-phosphate <=> 1-Acyl-sn-glycerol 3-phosphate. sn-Glycerol 3-phosphate + Acyl-CoA <=> 1-Acyl-sn-glycerol 3-phosphate + CoA (R00851, EC 2.3.1.15). Catalysed by glycerol-3-phosphate O-acyltransferase 1/2: Gpat2 (119814418), Gpam (119816696); glycerol-3-phosphate O-acyltransferase 3/4: Gpat4 (119811703), Gpat3 (119814445).
2) 1-Acyl-sn-glycerol 3-phosphate <=> Phosphatidate. Phosphatidate + CoA <=> 1-Acyl-sn-glycerol 3-phosphate + Acyl-CoA (R02241, EC 2.3.1.51). Catalysed by lysophosphatidate acyltransferase: Agpat2 (119819125), Agpat1 (119822502); lysocardiolipin and lysophospholipid acyltransferase: Lclat1 (119807947); lysophospholipid acyltransferase 1/2: Mboat2 (119807735), Mboat1 (119817024); lysophosphatidic acid acyltransferase / lysophosphatidylinositol acyltransferase: Agpat4 (119821357), Agpat3 (119822455); lysophosphatidiate acyltransferase: Agpat5 (119813018).
3) Phosphatidate <=> 1,2-Diacyl-sn-glycerol. Phosphatidate + H2O <=> 1,2-Diacyl-sn-glycerol + Orthophosphate (R02239, EC 3.1.3.4). Catalysed by phospholipid phosphatase: Plpp1 (119808843), Plpp3 (119817021), Plpp2 (119819169); phosphatidate phosphatase LPIN: Lpin2 (119803803), Lpin1 (119807927), Lpin3 (119814831).
4) 1,2-Diacyl-sn-glycerol <=> Triacylglycerol. Triacylglycerol + CoA <=> 1,2-Diacyl-sn-glycerol + Acyl-CoA (R02251, EC 2.3.1.20). Catalysed by diacylglycerol O-acyltransferase 1: Dgat1 (119823936); diacylglycerol O-acyltransferase 2: Dgat2 (119802438); 2-acylglycerol O-acyltransferase 3: Mogat3 (119824347).

UDP-GlcNAc biosynthesis, eukaryotes, Fru-6P => UDP-GlcNAc (module M00892, complete in this genome):
1) D-Fructose 6-phosphate <=> D-Glucosamine 6-phosphate. L-Glutamine + D-Fructose 6-phosphate <=> L-Glutamate + D-Glucosamine 6-phosphate (R00768, EC 2.6.1.16). Catalysed by glutamine---fructose-6-phosphate transaminase (isomerizing): Gfpt1 (119806840), Gfpt2 (119812571).
2) D-Glucosamine 6-phosphate <=> N-Acetyl-D-glucosamine 6-phosphate. Acetyl-CoA + D-Glucosamine 6-phosphate <=> CoA + N-Acetyl-D-glucosamine 6-phosphate (R02058, EC 2.3.1.4). Catalysed by glucosamine-phosphate N-acetyltransferase: Gnpnat1 (119799957), 119817041.
3) N-Acetyl-D-glucosamine 6-phosphate <=> N-Acetyl-alpha-D-glucosamine 1-phosphate (R08193, EC 5.4.2.3). Catalysed by phosphoacetylglucosamine mutase: Pgm3 (119810472).
4) N-Acetyl-alpha-D-glucosamine 1-phosphate <=> UDP-N-acetyl-alpha-D-glucosamine. UTP + N-Acetyl-alpha-D-glucosamine 1-phosphate <=> Diphosphate + UDP-N-acetyl-alpha-D-glucosamine (R00416, EC 2.7.7.23). Catalysed by UDP-N-acetylglucosamine/UDP-N-acetylgalactosamine diphosphorylase: Uap1l1 (119819063), Uap1 (119827472).

Proline metabolism (module M00972, complete in this genome):
1) L-Ornithine <=> L-Glutamate 5-semialdehyde. L-Ornithine + 2-Oxoglutarate <=> L-Glutamate 5-semialdehyde + L-Glutamate (R00667, EC 2.6.1.13). Catalysed by ornithine--oxo-acid transaminase: Oat (119812282).
2) L-Glutamate 5-semialdehyde <=> (S)-1-Pyrroline-5-carboxylate. L-Glutamate 5-semialdehyde <=> (S)-1-Pyrroline-5-carboxylate + H2O (R03314). Non-enzymatic.
3) (S)-1-Pyrroline-5-carboxylate <=> L-Proline. L-Proline + NAD+ <=> (S)-1-Pyrroline-5-carboxylate + NADH + H+ (R01248, EC 1.5.1.2). Catalysed by pyrroline-5-carboxylate reductase: Pycr1 (119812323), Pycr3 (119822960), Pycr2 (119827562). Alternatively: L-Proline + NADP+ <=> (S)-1-Pyrroline-5-carboxylate + NADPH + H+ (R01251, EC 1.5.1.2). Catalysed by pyrroline-5-carboxylate reductase: Pycr1, Pycr3, Pycr2.
4) L-Proline <=> (S)-1-Pyrroline-5-carboxylate. L-Proline + Quinone <=> (S)-1-Pyrroline-5-carboxylate + Hydroquinone (R01253, EC 1.5.5.2). Catalysed by proline dehydrogenase: Prodh (119824470).

GPI-anchor remodeling (module M00983, complete in this genome):
1) C22970 <=> C22971. C22970 + H2O <=> C22971 + Hexadecanoic acid (R13398, EC 3.-.-.-). Catalysed by GPI inositol-deacylase: Pgap1 (119803969).
2) C22971 <=> C22963. C22971 + H2O <=> C22963 + Ethanolamine phosphate (R13399, EC 3.1.-.-). Catalysed by ethanolamine phosphate phosphodiesterase: Mppe1 (119815044).
3) C22963 <=> C22964. C22963 + H2O <=> C22964 + Unsaturated fatty acid (R13394, EC 3.1.1.-). Catalysed by post-GPI attachment to proteins factor 3: Pgap3 (119812057).
4) C22964 <=> C22965. C22964 + Stearoyl-CoA <=> C22965 + CoA (R13396, EC 2.3.1.-). Catalysed by post-GPI attachment to proteins factor 2: Pgap2 (119824018).

Serine biosynthesis, glycerate-3P => serine (module M00020, complete in this genome):
1) 3-Phospho-D-glycerate <=> 3-Phosphonooxypyruvate. 3-Phospho-D-glycerate + NAD+ <=> 3-Phosphonooxypyruvate + NADH + H+ (R01513, EC 1.1.1.95). Catalysed by D-3-phosphoglycerate dehydrogenase / 2-oxoglutarate reductase: Phgdh (119800781).
2) 3-Phosphonooxypyruvate <=> O-Phospho-L-serine. O-Phospho-L-serine + 2-Oxoglutarate <=> 3-Phosphonooxypyruvate + L-Glutamate (R04173, EC 2.6.1.52). Catalysed by phosphoserine aminotransferase: Psat1 (119812177), 119827218.
3) O-Phospho-L-serine <=> L-Serine. O-Phospho-L-serine + H2O <=> L-Serine + Orthophosphate (R00582, EC 3.1.3.3). Catalysed by phosphoserine phosphatase: Psph (119824655).

GABA (gamma-Aminobutyrate) shunt (module M00027, complete in this genome):
1) L-Glutamate <=> 4-Aminobutanoate. L-Glutamate <=> 4-Aminobutanoate + CO2 (R00261, EC 4.1.1.15). Catalysed by glutamate decarboxylase: Gad2 (119817328), Gad1 (119819057).
2) 4-Aminobutanoate <=> Succinate semialdehyde. 4-Aminobutanoate + 2-Oxoglutarate <=> Succinate semialdehyde + L-Glutamate (R01648, EC 2.6.1.19). Catalysed by 4-aminobutyrate aminotransferase / (S)-3-amino-2-methylpropionate transaminase: Abat (119811319).
3) Succinate semialdehyde <=> Succinate. Succinate semialdehyde + NAD+ + H2O <=> Succinate + NADH + H+ (R00713, EC 1.2.1.24). Catalysed by succinate-semialdehyde dehydrogenase: Aldh5a1 (119817604).

C10-C20 isoprenoid biosynthesis, non-plant eukaryotes (module M00367, complete in this genome):
1) Dimethylallyl diphosphate + Isopentenyl diphosphate <=> Geranyl diphosphate. Dimethylallyl diphosphate + Isopentenyl diphosphate <=> Diphosphate + Geranyl diphosphate (R01658, EC 2.5.1.1). Catalysed by farnesyl diphosphate synthase: Fdps (119800721), 119827564; geranylgeranyl diphosphate synthase, type III: Ggps1 (119818001).
2) Geranyl diphosphate + Isopentenyl diphosphate <=> trans,trans-Farnesyl diphosphate. Geranyl diphosphate + Isopentenyl diphosphate <=> Diphosphate + trans,trans-Farnesyl diphosphate (R02003, EC 2.5.1.10). Catalysed by farnesyl diphosphate synthase: Fdps, 119827564; geranylgeranyl diphosphate synthase, type III: Ggps1.
3) trans,trans-Farnesyl diphosphate + Isopentenyl diphosphate <=> Geranylgeranyl diphosphate. trans,trans-Farnesyl diphosphate + Isopentenyl diphosphate <=> Diphosphate + Geranylgeranyl diphosphate (R02061, EC 2.5.1.29). Catalysed by geranylgeranyl diphosphate synthase, type III: Ggps1.

Inositol phosphate metabolism, Ins(1,3,4)P3 => phytate (module M00132, complete in this genome):
1) 1D-myo-Inositol 1,3,4-trisphosphate <=> 1D-myo-Inositol 1,3,4,6-tetrakisphosphate. ATP + 1D-myo-Inositol 1,3,4-trisphosphate <=> ADP + 1D-myo-Inositol 1,3,4,6-tetrakisphosphate (R03429, EC 2.7.1.159). Catalysed by inositol-1,3,4-trisphosphate 5/6-kinase / inositol-tetrakisphosphate 1-kinase: Itpk1 (119819409).
2) 1D-myo-Inositol 1,3,4,6-tetrakisphosphate <=> 1D-myo-Inositol 1,3,4,5,6-pentakisphosphate. ATP + 1D-myo-Inositol 1,3,4,6-tetrakisphosphate <=> ADP + 1D-myo-Inositol 1,3,4,5,6-pentakisphosphate (R03478, EC 2.7.1.140). Catalysed by inositol-polyphosphate multikinase: Ipmk (119823591).
3) 1D-myo-Inositol 1,3,4,5,6-pentakisphosphate <=> Phytic acid. Phytic acid + ADP <=> 1D-myo-Inositol 1,3,4,5,6-pentakisphosphate + ATP (R05202, EC 2.7.1.158). Catalysed by inositol-pentakisphosphate 2-kinase: Ippk (119817823).

Glycosaminoglycan biosynthesis, chondroitin sulfate backbone (module M00058, complete in this genome):
1) (Gal)2 (GlcA)1 (Xyl)1 (Ser)1 <=> (Gal)2 (GalNAc)1 (GlcA)1 (Xyl)1 (Ser)1. UDP-N-acetyl-D-galactosamine + G00157 <=> UDP + G00158 (R05929, EC 2.4.1.174). Catalysed by chondroitin sulfate N-acetylgalactosaminyltransferase 1/2: Csgalnact2 (119807926), Csgalnact1 (119812027).
2) (Gal)2 (GalNAc)1 (GlcA)1 (Xyl)1 (Ser)1 <=> (Gal)2 (GalNAc)1 (GlcA)2 (Xyl)1 (Ser)1. UDP-D-glucuronate + G00158 <=> UDP + G00159 (R05931, EC 2.4.1.226). Catalysed by chondroitin polymerizing factor: Chpf (119821531); chondroitin polymerizing factor 2: Chpf2 (119807022); chondroitin sulfate synthase: Chsy1 (119802661), Chsy3 (119814885).
3) (Gal)2 (GalNAc)1 (GlcA)2 (Xyl)1 (Ser)1 <=> (Gal)2 (GalNAc)2 (GlcA)2 (Xyl)1 (Ser)1. UDP-N-acetyl-D-galactosamine + G00159 <=> UDP + G00160 (R05932, EC 2.4.1.175). Catalysed by chondroitin polymerizing factor: Chpf; chondroitin sulfate synthase: Chsy1, Chsy3.

Glycosaminoglycan biosynthesis, heparan sulfate backbone (module M00059, complete in this genome):
1) (Gal)2 (GlcA)1 (Xyl)1 (Ser)1 <=> (Gal)2 (GlcA)1 (GlcNAc)1 (Xyl)1 (Ser)1. UDP-N-acetyl-D-glucosamine + G00157 <=> UDP + G00162 (R05930, EC 2.4.1.223). Catalysed by alpha-1,4-N-acetylglucosaminyltransferase EXTL2: Extl2 (119801425); alpha-1,4-N-acetylglucosaminyltransferase EXTL3: Extl3 (119800335).
2) (Gal)2 (GlcA)1 (GlcNAc)1 (Xyl)1 (Ser)1 <=> (Gal)2 (GlcA)2 (GlcNAc)1 (Xyl)1 (Ser)1. UDP-D-glucuronate + G00162 <=> UDP + G00163 (R05935, EC 2.4.1.225). Catalysed by glucuronyl/N-acetylglucosaminyl transferase EXT1: Ext1 (119822782); glucuronyl/N-acetylglucosaminyl transferase EXT2: Ext2 (119814179).
3) (Gal)2 (GlcA)2 (GlcNAc)1 (Xyl)1 (Ser)1 <=> (Gal)2 (GlcA)2 (GlcNAc)2 (Xyl)1 (Ser)1. UDP-N-acetyl-D-glucosamine + G00163 <=> UDP + G00164 (R05936, EC 2.4.1.224). Catalysed by alpha-1,4-N-acetylglucosaminyltransferase EXTL1: Extl1 (119816389); alpha-1,4-N-acetylglucosaminyltransferase EXTL3: Extl3.

Creatine pathway (module M00047, complete in this genome):
1) L-Arginine <=> Guanidinoacetate. L-Arginine + Glycine <=> L-Ornithine + Guanidinoacetate (R00565, EC 2.1.4.1). Catalysed by glycine amidinotransferase: Gatm (119815660).
2) Guanidinoacetate <=> Creatine. S-Adenosyl-L-methionine + Guanidinoacetate <=> S-Adenosyl-L-homocysteine + Creatine (R01883, EC 2.1.1.2). Catalysed by guanidinoacetate N-methyltransferase: Gamt (119821293).
3) Creatine <=> Phosphocreatine. ATP + Creatine <=> ADP + Phosphocreatine (R01881, EC 2.7.3.2). Catalysed by creatine kinase: Ckmt2 (119810067), 119815109, Ckb (119819072); creatine kinase M-type: Ckm (119821187).
4) Phosphocreatine <=> Creatinine. Phosphocreatine <=> Creatinine + Orthophosphate (R07420). Non-enzymatic.

Proline biosynthesis, glutamate => proline (module M00015, complete in this genome):
1) L-Glutamate <=> L-Glutamyl 5-phosphate. ATP + L-Glutamate <=> ADP + L-Glutamyl 5-phosphate (R00239, EC 2.7.2.11). Catalysed by delta-1-pyrroline-5-carboxylate synthetase: Aldh18a1 (119813131).
2) L-Glutamyl 5-phosphate <=> L-Glutamate 5-semialdehyde. L-Glutamate 5-semialdehyde + Orthophosphate + NADP+ <=> L-Glutamyl 5-phosphate + NADPH + H+ (R03313, EC 1.2.1.41). Catalysed by delta-1-pyrroline-5-carboxylate synthetase: Aldh18a1.
3) L-Glutamate 5-semialdehyde <=> (S)-1-Pyrroline-5-carboxylate. L-Glutamate 5-semialdehyde <=> (S)-1-Pyrroline-5-carboxylate + H2O (R03314). Non-enzymatic.
4) (S)-1-Pyrroline-5-carboxylate <=> L-Proline. Reaction R01251 (Pycr1, Pycr3, Pycr2), as in step 3 of module M00972.

Acylglycerol degradation (module M00098, complete in this genome):
1) Triacylglycerol <=> 1,2-Diacyl-sn-glycerol. Triacylglycerol + H2O <=> 1,2-Diacyl-sn-glycerol + Fatty acid (R02250, EC 3.1.1.3). Catalysed by bile salt-stimulated lipase: Cel (119819375); patatin-like phospholipase domain-containing protein 3: Pnpla3 (119822942); pancreatic lipase-related protein 1: 119822394; pancreatic lipase-related protein 2: 119822998; gastric triacylglycerol lipase: 119820793; patatin-like phospholipase domain-containing protein 2: Pnpla2 (119816161); hepatic triacylglycerol lipase: Lipc (119809028); endothelial lipase: Lipg (119814871).
2) 1,2-Diacyl-sn-glycerol <=> 1-Acylglycerol. 1,2-Diacyl-sn-glycerol + H2O <=> 1-Acylglycerol + Fatty acid (R02687, EC 3.1.1.3). Catalysed by bile salt-stimulated lipase: Cel; patatin-like phospholipase domain-containing protein 3: Pnpla3; pancreatic lipase-related protein 1: 119822394; pancreatic lipase-related protein 2: 119822998; gastric triacylglycerol lipase: 119820793; patatin-like phospholipase domain-containing protein 2: Pnpla2; hepatic triacylglycerol lipase: Lipc; endothelial lipase: Lipg.
3) 1-Acylglycerol <=> Glycerol. 1-Acylglycerol + H2O <=> Glycerol + Fatty acid (R01351, EC 3.1.1.23). Catalysed by acylglycerol lipase: Mgll (119808158); abhydrolase domain-containing protein 16A: Abhd16a (119822477).
